Purine synthesis in Limosilactobacillus ingluviei
Subsystem of Limosilactobacillus_ingluviei_MAG_02_testmultiplegenomes (TheMEMOLab/SalmonMicrobialGenomeAtlas_SMGA), a genome-scale metabolic model of Limosilactobacillus ingluviei. It holds 13 reactions and 13 genes.

1. adenylsuccinate lyase, EC 4.3.2.2
   N6-(1,2-Dicarboxyethyl)-AMP ⇌ AMP + Fumarate  (cytosol)
   Genes: Limosilactobacillus_ingluviei_MAG_02__testmultiplegenomes.RAST.CDS.1147 or Limosilactobacillus_ingluviei_MAG_02__testmultiplegenomes.RAST.CDS.1147

2. adenylosuccinate lyase, EC 4.3.2.2
   (S)-2-[5-Amino-1-(5-phospho-D-ribosyl)imidazole-4-carboxamido]succinate ⇌ 5-Amino-1-(5-Phospho-D-ribosyl)imidazole-4-carboxamide + Fumarate  (cytosol)
   Genes: Limosilactobacillus_ingluviei_MAG_02__testmultiplegenomes.RAST.CDS.1147

3. Phosphoribosylaminoimidazolecarboxamide Formyltransferase, EC 2.1.2.3
   10-Formyltetrahydrofolate + 5-Amino-1-(5-Phospho-D-ribosyl)imidazole-4-carboxamide ⇌ 5-Formamido-1-(5-phospho-D-ribosyl)imidazole-4-carboxamide + 5,6,7,8-Tetrahydrofolate  (cytosol)
   Genes: Limosilactobacillus_ingluviei_MAG_02__testmultiplegenomes.RAST.CDS.336

4. IMP Cyclohydrolase, EC 2.1.2.3, 3.5.4.10
   Water + IMP ⇌ 5-Formamido-1-(5-phospho-D-ribosyl)imidazole-4-carboxamide  (cytosol)
   Genes: Limosilactobacillus_ingluviei_MAG_02__testmultiplegenomes.RAST.CDS.336

5. 1-(5-Phosphoribosyl)-5-amino-4-imidazolecarboxamide:pyrophosphate phosphoribosyltransferase
   5-Amino-4-imidazolecarboxyamide + 5-Phospho-alpha-D-ribose 1-diphosphate → 5-Amino-1-(5-Phospho-D-ribosyl)imidazole-4-carboxamide + proton + Diphosphate  (cytosol)
   Genes: Limosilactobacillus_ingluviei_MAG_02__testmultiplegenomes.RAST.CDS.1179

6. phosphoribosylaminoimidazole carboxylase (mutase rxn), EC 5.4.99.18
   5-amino-1-(5-phospho-D-ribosyl)imidazole-4-carboxylate ⇌ 5-phosphoribosyl-5-carboxyaminoimidazole  (cytosol)
   Genes: Limosilactobacillus_ingluviei_MAG_02__testmultiplegenomes.RAST.CDS.1149

7. Glutamine Phosphoribosyldiphosphate Amidotransferase, EC 2.4.2.14
   L-glutamine + Water + 5-Phospho-alpha-D-ribose 1-diphosphate → L-glutamate + Diphosphate + 5-Phospho-beta-D-ribosylamine  (cytosol)
   Genes: Limosilactobacillus_ingluviei_MAG_02__testmultiplegenomes.RAST.CDS.333

8. phosphoribosylglycinamide synthetase
   ATP + Glycine + 5-Phospho-beta-D-ribosylamine → ADP + N1-(5-Phospho-D-ribosyl)glycinamide + proton + hydrogenphosphate  (cytosol)
   Genes: Limosilactobacillus_ingluviei_MAG_02__testmultiplegenomes.RAST.CDS.337

9. phosphoribosylglycinamide formyltransferase, irreversible
   10-Formyltetrahydrofolate + N1-(5-Phospho-D-ribosyl)glycinamide → N2-Formyl-N1-(5-phospho-D-ribosyl)glycinamide + proton + 5,6,7,8-Tetrahydrofolate  (cytosol)
   Genes: Limosilactobacillus_ingluviei_MAG_02__testmultiplegenomes.RAST.CDS.335

10. Phosphoribosylformylglycinamidine Synthase, EC 6.3.5.3
   ATP + N2-Formyl-N1-(5-phospho-D-ribosyl)glycinamide + L-glutamine + Water → ADP + 2-(Formamido)-N1-(5-phospho-D-ribosyl)acetamidine + L-glutamate + proton + hydrogenphosphate  (cytosol)
   Genes: Limosilactobacillus_ingluviei_MAG_02__testmultiplegenomes.RAST.CDS.969 and Limosilactobacillus_ingluviei_MAG_02__testmultiplegenomes.RAST.CDS.967 and Limosilactobacillus_ingluviei_MAG_02__testmultiplegenomes.RAST.CDS.968

11. phosphoribosylaminoimidazole synthase, EC 6.3.3.1
   ATP + 2-(Formamido)-N1-(5-phospho-D-ribosyl)acetamidine → ADP + 5-amino-1-(5-phospho-D-ribosyl)imidazole + 2 proton + hydrogenphosphate  (cytosol)
   Genes: Limosilactobacillus_ingluviei_MAG_02__testmultiplegenomes.RAST.CDS.334

12. phosphoribosylaminoimidazole carboxylase, EC 6.3.4.18
   5-amino-1-(5-phospho-D-ribosyl)imidazole + ATP + Bicarbonate → 5-phosphoribosyl-5-carboxyaminoimidazole + ADP + proton + hydrogenphosphate  (cytosol)
   Genes: Limosilactobacillus_ingluviei_MAG_02__testmultiplegenomes.RAST.CDS.1148

13. phosphoribosylaminoimidazolesuccinocarboxamide synthase, EC 6.3.2.6
   5-amino-1-(5-phospho-D-ribosyl)imidazole-4-carboxylate + L-aspartate + ATP → (S)-2-[5-Amino-1-(5-phospho-D-ribosyl)imidazole-4-carboxamido]succinate + ADP + proton + hydrogenphosphate  (cytosol)
   Genes: Limosilactobacillus_ingluviei_MAG_02__testmultiplegenomes.RAST.CDS.970